BiGGr 562_48251: Transport, Outer Membrane
Organism: Escherichia coli (genome 562.48251)
58 reactions and 27 genes.
The model file names no subsystems; reactions are grouped by the subsystem or pathway that their identifiers have in BiGG, VMH, KEGG or MetaCyc, so a group may be only a fragment of its pathway.

- guanine [extracellular space] <=> guanine [periplasm]. Guanine transport via diffusion (extracellular to periplasm), encoded by HDIPCFJB_03647.
- inosine [extracellular space] <=> inosine [periplasm]. inosine transport via diffusion (extracellular to periplasm), encoded by HDIPCFJB_03647.
- Coprogen [extracellular space] + hydron [periplasm] => Coprogen [periplasm] + hydron [cytosol]. Coprogen transport via ton system (extracellular), encoded by HDIPCFJB_02861 and (HDIPCFJB_02591 and HDIPCFJB_00738 and HDIPCFJB_00737).
- maltose [extracellular space] => maltose [periplasm]. maltoseMaltotriose transport via diffusion (extracellular to periplasm) irreversible, encoded by HDIPCFJB_04495.
- D-glucopyranose [extracellular space] => D-glucopyranose [periplasm]. glucose transport via diffusion (extracellular to periplasm), encoded by HDIPCFJB_04495.
- Fe(III)dicitrate [extracellular space] + hydron [periplasm] => Fe(III)dicitrate [periplasm] + hydron [cytosol]. Ferric-dicitrate transport via ton system (extracellular), encoded by (HDIPCFJB_02591 and HDIPCFJB_00738 and HDIPCFJB_00737) and HDIPCFJB_04252.
- Fe-enterobactin [extracellular space] + hydron [periplasm] => Fe-enterobactin [periplasm] + hydron [cytosol]. Fe-enterobactin transport via ton system (extracellular), encoded by HDIPCFJB_03426 and (HDIPCFJB_02591 and HDIPCFJB_00738 and HDIPCFJB_00737).
- Maltotriose [extracellular space] => Maltotriose [periplasm]. Maltotriose transport via diffusion (extracellular to periplasm) irreversible, encoded by HDIPCFJB_04495.
- Maltotetraose [extracellular space] => Maltotetraose [periplasm]. MaltotetraoseMaltotriose transport via diffusion (extracellular to periplasm) irreversible, encoded by HDIPCFJB_04495.
- Maltopentaose [extracellular space] => Maltopentaose [periplasm]. MaltopentaoseMaltotriose transport via diffusion (extracellular to periplasm) irreversible, encoded by HDIPCFJB_04495.
- 2'-deoxyuridine [extracellular space] <=> 2'-deoxyuridine [periplasm]. deoxyuridine transport via diffusion (extracellular to periplasm), encoded by HDIPCFJB_03647.
- aerobactinate(3-) [periplasm] + hydron [periplasm] => aerobactinate(3-) [extracellular space] + hydron [cytosol]. aerobactin secretion (to extracellular), no gene assigned.
- uridine [extracellular space] <=> uridine [periplasm]. uridine transport via diffusion (extracellular to periplasm), encoded by HDIPCFJB_03647.
- ferroheme b(2-) [periplasm] => ferroheme b(2-) [extracellular space]. protoheme transport irreversible out via diffusion (periplasm to extracellular), no gene assigned.
- dodecanoate [extracellular space] => dodecanoate [periplasm]. Fatty acid (dodecanoate) transport via facilitated irreversible diffusion (extracellular to periplasm), encoded by HDIPCFJB_01482.
- tetradecanoate [extracellular space] => tetradecanoate [periplasm]. Tetradecanoate transport via facilitated irreversible diffusion (extracellular to periplasm), encoded by HDIPCFJB_01482.
- hexadecanoate [extracellular space] => hexadecanoate [periplasm]. Hexadecanoate transport via facilitated irreversible diffusion (extracellular to periplasm), encoded by HDIPCFJB_01482.
- octadecanoate [extracellular space] => octadecanoate [periplasm]. Octadecanoate transport via facilitated irreversible diffusion (extracellular to periplasm), encoded by HDIPCFJB_01482.
- oleate [extracellular space] => oleate [periplasm]. Octadecenoate (n-C18:1) transport via facilitated irreversible diffusion (extracellular to periplasm), encoded by HDIPCFJB_01482.
- Ferrichrome [extracellular space] + hydron [periplasm] => Ferrichrome [periplasm] + hydron [cytosol]. Ferrichrome transport via ton system (extracellular), encoded by (HDIPCFJB_02591 and HDIPCFJB_00738 and HDIPCFJB_00737) and HDIPCFJB_03945.
- Aerobactin [extracellular space] + hydron [periplasm] => Aerobactin [periplasm] + hydron [cytosol]. Aerobactin transport via ton system (extracellular), no gene assigned.
- adenosine [extracellular space] <=> adenosine [periplasm]. adenosine transport via diffusion (extracellular to periplasm), encoded by HDIPCFJB_03647.
- Fe(III)hydroxamate [extracellular space] + hydron [periplasm] => Fe(III)hydroxamate [periplasm] + hydron [cytosol]. Fe(III)hydroxamine transport via ton system (extracellular), encoded by (HDIPCFJB_02591 and HDIPCFJB_00738 and HDIPCFJB_00737) and HDIPCFJB_03945.
- 1,4-alpha-D-glucan [extracellular space] => 1,4-alpha-D-glucan [periplasm]. 1,4-alpha-D-glucan transport via diffusion (extracellular to periplasm) irreversible, encoded by HDIPCFJB_04495.
- 2'-deoxyadenosine [extracellular space] <=> 2'-deoxyadenosine [periplasm]. deoxyadenosine transport via diffusion (extracellular to periplasm), encoded by HDIPCFJB_03647.
- 2'-deoxycytidine [extracellular space] <=> 2'-deoxycytidine [periplasm]. deoxycytidine transport via diffusion (extracellular to periplasm), encoded by HDIPCFJB_03647.
- N-acetyl-beta-neuraminate [extracellular space] <=> N-acetyl-beta-neuraminate [periplasm]. N-acetylneuraminate transport via diffusion (extracellular to periplasm), encoded by HDIPCFJB_04200 or HDIPCFJB_03022 or HDIPCFJB_01611.
- copper(1+) [cytosol] + hydron [extracellular space] => copper(1+) [extracellular space] + hydron [cytosol]. copper transport out via proton antiport, encoded by HDIPCFJB_03440 and HDIPCFJB_03438 and HDIPCFJB_03439 and HDIPCFJB_03437.
- myristoleate [extracellular space] => myristoleate [periplasm]. Tetradecenoate transport via facilitated irreversible diffusion (extracellular to periplasm), encoded by HDIPCFJB_01482.
- palmitoleate [extracellular space] => palmitoleate [periplasm]. Hexadecenoate transport via facilitated irreversible diffusion (extracellular to periplasm), encoded by HDIPCFJB_01482.
- Maltohexaose [extracellular space] => Maltohexaose [periplasm]. Maltohexaose transport via diffusion (extracellular to periplasm) irreversible, encoded by HDIPCFJB_04495.
- Ferric 2,3-dihydroxybenzoylserine [extracellular space] + hydron [periplasm] => Ferric 2,3-dihydroxybenzoylserine [periplasm] + hydron [cytosol]. Ferric 2,3-dihydroxybenzoylserine transport via ton system (extracellular), encoded by ((HDIPCFJB_02591 and HDIPCFJB_00738 and HDIPCFJB_00737) and HDIPCFJB_03153) or ((HDIPCFJB_02591 and HDIPCFJB_00738 and HDIPCFJB_00737) and HDIPCFJB_01671).
- Generic ferrioxamine-Fe-III [extracellular space] + hydron [periplasm] => Generic ferrioxamine-Fe-III [periplasm] + hydron [cytosol]. Ferroxamine transport via ton system (extracellular), encoded by HDIPCFJB_03945 and (HDIPCFJB_02591 and HDIPCFJB_00738 and HDIPCFJB_00737).
- myo-inositol hexakisphosphate(12-) [extracellular space] => myo-inositol hexakisphosphate(12-) [periplasm]. myo-inositol phosphate transport via diffusion (extracellular to periplasm), no gene assigned.
- chloramphenicol [periplasm] + hydron [periplasm] => chloramphenicol [extracellular space] + hydron [cytosol]. Chloramphenicol transport via TolC system, encoded by (HDIPCFJB_03595 and HDIPCFJB_00708 and HDIPCFJB_01382) or (HDIPCFJB_03595 and HDIPCFJB_00708 and HDIPCFJB_03596).
- Fusidic acid [periplasm] + hydron [periplasm] => Fusidic acid [extracellular space] + hydron [cytosol]. Fusidic acid transport via TolC system, encoded by (HDIPCFJB_03595 and HDIPCFJB_00708 and HDIPCFJB_03596) or (HDIPCFJB_03595 and HDIPCFJB_00708 and HDIPCFJB_01382).
- hydron [periplasm] + minocycline zwitterion [periplasm] => hydron [cytosol] + minocycline zwitterion [extracellular space]. Minocycline transport via TolC system, encoded by (HDIPCFJB_03595 and HDIPCFJB_00708 and HDIPCFJB_01382) or (HDIPCFJB_03595 and HDIPCFJB_00708 and HDIPCFJB_03596).
- doxorubicin [periplasm] + hydron [periplasm] => doxorubicin [extracellular space] + hydron [cytosol]. Doxorubicin transport via TolC system, encoded by (HDIPCFJB_03595 and HDIPCFJB_00708 and HDIPCFJB_03596) or (HDIPCFJB_03595 and HDIPCFJB_00708 and HDIPCFJB_01382).
- hydron [periplasm] + tetracycline zwitterion [periplasm] => hydron [cytosol] + tetracycline zwitterion [extracellular space]. Tetracycline transport via TolC system, encoded by (HDIPCFJB_03595 and HDIPCFJB_00708 and HDIPCFJB_01382) or (HDIPCFJB_03595 and HDIPCFJB_00708 and HDIPCFJB_03596).
- methane [extracellular space] <=> methane [periplasm]. Methane Transport(extracellular via diffusion), no gene assigned.
- 3-sulfopropanediol(1-) [extracellular space] <=> 3-sulfopropanediol(1-) [periplasm]. 2,3-dihydroxypropane 1-sulfonate transport via diffusion, encoded by HDIPCFJB_04670.
- FMN [periplasm] <=> FMN [extracellular space]. FMN transport, outer membrane, encoded by HDIPCFJB_03022 or HDIPCFJB_03785 or HDIPCFJB_01611 or HDIPCFJB_02505.
- cellobiose [extracellular space] <=> cellobiose [periplasm]. Cellobiose transport via diffusion (extracellular to periplasm), encoded by HDIPCFJB_03785 or HDIPCFJB_02505 or HDIPCFJB_03022 or HDIPCFJB_01611.
- Flavin adenine dinucleotide oxidized [periplasm] <=> Flavin adenine dinucleotide oxidized [extracellular space]. FAD transport, outer membrane, encoded by HDIPCFJB_03785 or HDIPCFJB_01611 or HDIPCFJB_02505 or HDIPCFJB_03022.
- 2-deoxy-D-glucopyranose [extracellular space] <=> 2-deoxy-D-glucopyranose [periplasm]. 2-Deoxy-D-glucose transport via diffusion (extracellular), encoded by HDIPCFJB_02505 or HDIPCFJB_03785 or HDIPCFJB_01611 or HDIPCFJB_03022.
- 6-sulfo-alpha-D-quinovose(1-) [extracellular space] <=> 6-sulfo-alpha-D-quinovose(1-) [periplasm]. sulphoquinovose transport via diffusion, encoded by HDIPCFJB_04670.
- cob(I)alamin(1-) [extracellular space] + hydron [periplasm] => cob(I)alamin(1-) [periplasm] + hydron [cytosol]. Cob(1)alamin transport via ton system (extermal), encoded by (HDIPCFJB_02591 and HDIPCFJB_00738 and HDIPCFJB_00737) and HDIPCFJB_04574.
- cobinamide [extracellular space] + hydron [periplasm] => cobinamide [periplasm] + hydron [cytosol]. Cobinamide transport via ton system (extermal), encoded by (HDIPCFJB_02591 and HDIPCFJB_00738 and HDIPCFJB_00737) and HDIPCFJB_04574.
- 1-O-methyl-Beta-D-glucuronate [extracellular space] <=> 1-O-methyl-Beta-D-glucuronate [periplasm]. 1-O-methyl-Beta-D-glucuronate via diffusion (extracellular), encoded by HDIPCFJB_02505 or HDIPCFJB_03785 or HDIPCFJB_01611 or HDIPCFJB_03022.
- (2R,4S)-2-methyltetrahydrofuran-2,3,3,4-tetrol [extracellular space] <=> (2R,4S)-2-methyltetrahydrofuran-2,3,3,4-tetrol [periplasm]. Ai2 transport, outer membrane, encoded by HDIPCFJB_01611 or HDIPCFJB_03022 or HDIPCFJB_03785 or HDIPCFJB_02505.
- caesium(1+) [extracellular space] <=> caesium(1+) [periplasm]. cesium transport via diffusion, encoded by HDIPCFJB_03022 or HDIPCFJB_01611 or HDIPCFJB_03785 or HDIPCFJB_02505.
- cobamamide [extracellular space] + hydron [periplasm] => cobamamide [periplasm] + hydron [cytosol]. Adenosylcobalimin transport via ton system (extermal), encoded by (HDIPCFJB_02591 and HDIPCFJB_00738 and HDIPCFJB_00737) and HDIPCFJB_04574.
- methylphosphonate(1-) [extracellular space] <=> methylphosphonate(1-) [periplasm]. methylphosphonic acid transport via diffusion (extracellular to periplasm), encoded by HDIPCFJB_03022 or HDIPCFJB_03785 or HDIPCFJB_01611 or HDIPCFJB_02505.
- N-(4-aminobenzoyl)-L-glutamate [extracellular space] <=> N-(4-aminobenzoyl)-L-glutamate [periplasm]. p-aminobenzoyl glutamate transport via diffusion (extracellular to periplasm), encoded by HDIPCFJB_03785 or HDIPCFJB_02505 or HDIPCFJB_01611 or HDIPCFJB_03022.
- hydron [periplasm] + novobiocin [periplasm] => hydron [cytosol] + novobiocin [extracellular space]. Novobiocin transport via TolC system, encoded by (HDIPCFJB_03595 and HDIPCFJB_00708 and HDIPCFJB_01382) or (HDIPCFJB_03595 and HDIPCFJB_00708 and HDIPCFJB_03596).
- novobiocin [extracellular space] <=> novobiocin [periplasm]. Novobiocin transport via diffusion (extracellular to periplasm), spontaneous (no gene).
- hydron [periplasm] + rifampicin [periplasm] => hydron [cytosol] + rifampicin [extracellular space]. Rifampin transport via TolC system, encoded by (HDIPCFJB_03595 and HDIPCFJB_00708 and HDIPCFJB_03596) or (HDIPCFJB_03595 and HDIPCFJB_00708 and HDIPCFJB_01382).
- rifampicin [extracellular space] <=> rifampicin [periplasm]. Rifampin transport via diffusion (extracellular to periplasm), spontaneous (no gene).